Starch and sucrose metabolism in an organism or community that the file does not name
Subsystem of model (BioSystemsUM/merlinv4_paper), a genome-scale metabolic model of an organism or community that the file does not name. It holds 4 reactions and 3 genes.
The model file names no subsystems; reactions are grouped by the subsystem or pathway that their identifiers have in BiGG, VMH, KEGG or MetaCyc, so a group may be only a fragment of its pathway.

1. H2OH2O+Trehalose=>Alpha-D-glucose (AATHA), EC 3.2.1.28, 3.2.1.20
   H2O H2O_H2O + Trehalose_C12H22O11 -> 2 Alpha-D-glucose_C6H12O6  (3)
   Genes: CRv4_Au5_s3_g11055_t1

2. H2OH2O+Trehalose=>D-Glucose (AATHB), EC 3.2.1.28
   H2O H2O_H2O + Trehalose_C12H22O11 -> 2 D-Glucose_C6H12O6  (3)
   Genes: CRv4_Au5_s3_g11055_t1

3. H2OH2O+UDPglucose=>H++D-Glucose1-phosphate+UMPC9H11N2O9P (UDPGP), EC 3.6.1.9, 3.6.1.8, 3.6.1.45
   H2O H2O_H2O + UDPglucose_C15H22N2O17P2 -> 2 H+_H + D-Glucose 1-phosphate_C6H11O9P + UMP C9H11N2O9P_C9H11N2O9P  (3)
   Genes: CRv4_Au5_s18_g8079_t1

4. UDP-D-glucuronate<=>UDPgalacturonate (UGE), EC 5.1.3.6
   UDP-D-glucuronate_C15H19N2O18P2 <-> UDPgalacturonate_C15H19N2O18P2  (3)
   Genes: CRv4_Au5_s13_g4975_t1